2420309.3 (emmamglass/PATHGENN): Fructose and mannose metabolism
Organism: Streptococcus sp. FDAARGOS_521
11 reactions and 19 genes.
The model file names no subsystems; reactions are grouped by the subsystem or pathway that their identifiers have in BiGG, VMH, KEGG or MetaCyc, so a group may be only a fragment of its pathway.
Identifiers like ful:C4N20_04100 are KEGG genes, often of other species, which seem to stand in for this genome's matching genes.

1. Mannose-1-Phosphate Guanylyltransferase, EC 2.7.7.13
   D-Mannose1-phosphate + GTP => GDP-mannose + PPi  (cytosol)
   Genes: ful:C4N20_04100

2. Protein-N(pai)-phosphohistidine:sugar N(pai)-phosphotransferase, EC 2.7.1.69
   beta-D-Mannose + Protein N-pros-phosphohistidine <=> D-mannose-6-phosphate + Protein histidine  (cytosol)
   Genes: sag:SAG1949 or sag:SAG1951 or lalw:BTM29_03550 or sag:SAG0361 or sag:SAG0360 or sag:SAG1948 or sag:SAG0359 or ctyk:CTK_C03120

3. D-mannose-6-phosphate aldose-ketose-isomerase, EC 5.3.1.8
   D-mannose-6-phosphate <=> 6-O-phosphonato-beta-D-fructofuranose  (cytosol)
   Genes: sag:SAG1688 or fba:FIC_02146

4. ATP:D-fructose 6-phosphotransferase, EC 2.7.1.1, 2.7.1.4
   ATP + D-Fructose <=> ADP + H+ + 6-O-phosphonato-beta-D-fructofuranose  (cytosol)
   Genes: sag:SAG1689

5. D-Mannose 6-phosphate 1,6-phosphomutase, EC 5.4.2.8
   D-Mannose1-phosphate <=> D-mannose-6-phosphate  (cytosol)
   Genes: sag:SAG0493

6. Protein-N(pai)-phosphohistidine:sugar N(pai)-phosphotransferase, EC 2.7.1.69
   D-Mannitol + Protein N-pros-phosphohistidine <=> 1-O-phosphonato-D-mannitol + Protein histidine  (cytosol)
   Genes: dat:HRM2_08670

7. Protein-N(pai)-phosphohistidine:sugar N(pai)-phosphotransferase, EC 2.7.1.69
   D-Fructose + Protein N-pros-phosphohistidine <=> D-fructose-1-phosphate + Protein histidine  (cytosol)
   Genes: sag:SAG1346

8. D-Fructose 1-phosphate D-glyceraldehyde-3-phosphate-lyase, EC 4.1.2.13
   D-fructose-1-phosphate <=> D-Glyceraldehyde + Glycerone-phosphate  (cytosol)
   Genes: sag:SAG0127

9. ATP:D-glyceraldehyde 3-phosphotransferase, EC 2.7.1.28
   ATP + D-Glyceraldehyde <=> ADP + H+ + Glyceraldehyde3-phosphate  (cytosol)
   Genes: llm:llmg_0255

10. Fructose-1-Phosphate Kinase, EC 2.7.1.56
   ATP + D-fructose-1-phosphate <=> ADP + H+ + D-fructose-1,6-bisphosphate  (cytosol)
   Genes: sag:SAG1347

11. D-Allose-6-Phosphate Aldose-Ketose-Isomerase, EC 5.3.1.-
   D-Allose 6-phosphate <=> Allulose 6-phosphate  (cytosol)
   Genes: sde:Sde_0612